Nucleotides and nucleic acids in an organism or community that the file does not name
Subsystem of SRR9222496.asm1 (Gibbons-Lab/2021_microbiome_course_data), a genome-scale metabolic model of an organism or community that the file does not name. It holds 3 reactions and 2 genes.
The model file names no subsystems; reactions are grouped by the subsystem or pathway that their identifiers have in BiGG, VMH, KEGG or MetaCyc, so a group may be only a fragment of its pathway.

- ATP + N2-Formyl-N1-(5-phospho-D-ribosyl)glycinamide + L-Glutamine + H2O -> ADP + 2-(Formamido)-N1-(5-phospho-D-ribosyl)acetamidine + L-Glutamate + 2 H+ + Phosphate in the cytosol. Phosphoribosylformylglycinamidine synthase (EC 6.3.5.3), encoded by k141_31_7.
- ATP + 2-(Formamido)-N1-(5-phospho-D-ribosyl)acetamidine -> ADP + 5-amino-1-(5-phospho-D-ribosyl)imidazole + H+ + Phosphate in the cytosol. Phosphoribosylaminoimidazole synthetase (EC 6.3.3.1), encoded by k141_7_47.
- 2 H2O + O2 + Urate -> Allantoin + CO2 + Hydrogen peroxide in the cytosol. Uricase (EC 1.7.3.3), no gene assigned.

Genes: k141_7_47, k141_31_7